Vitamin B6 metabolism in Thermosynechococcus vestitus BP-1
Subsystem of KBase model GCF_000011345.1, a genome-scale metabolic model of Thermosynechococcus vestitus BP-1. It holds 7 reactions and 8 genes.
The model file names no subsystems; reactions are grouped by the subsystem or pathway that their identifiers have in BiGG, VMH, KEGG or MetaCyc, so a group may be only a fragment of its pathway.

- 1-deoxy-D-xylulose5-phosphate + 3-Amino-2-oxopropyl phosphate -> 2 H2O + Phosphate + H+ + Pyridoxine phosphate in the cytosol. pyridoxine 5'-phosphate synthase (EC 2.6.99.2), encoded by tlr0838.
- O2 + Pyridoxine phosphate -> Pyridoxal phosphate + H2O2 in the cytosol. Pyridoxine 5-phosphate:oxygen oxidoreductase (deaminating) (EC 1.4.3.5), encoded by tll0331.
- H2O + NAD + D-Erythrose4-phosphate -> NADH + 2 H+ + 4-Phosphoerythronate in the cytosol. D-erythrose 4-phosphate:NAD+ oxidoreductase (EC 1.2.1.72), encoded by tll1940 and tll0043.
- H2O + O2 + Pyridoxamine phosphate -> NH3 + Pyridoxal phosphate + H2O2 in the cytosol. Pyridoxamine-5'-phosphate:oxygen oxidoreductase (deaminating) (EC 1.4.3.5), encoded by tll0331.
- NAD + 4-(Phosphonooxy)-threonine <-> NADH + H+ + 2-Amino-3-oxo-4-phosphonooxybutyrate in the cytosol. NAD-dependent threonine 4-phosphate dehydrogenase (EC 1.1.1.262), encoded by tll2045.
- H2O + 4-(Phosphonooxy)-threonine -> Phosphate + 4-Hydroxy-L-threonine in the cytosol. O-Phospho-4-hydroxy-L-threonine phospho-lyase (adding water) (EC 4.2.3.1), encoded by tll1225 and tll1227 and tlr0982.
- L-Glutamine + Glyceraldehyde3-phosphate + D-Ribulose5-phosphate -> 3 H2O + Phosphate + Pyridoxal phosphate + L-Glutamate + H+ in the cytosol. Pyridoxal 5-phosphate synthase, no gene assigned.

Genes: tlr0838, tll1940, tll0043, tll0331, tll2045, tll1225, tll1227, tlr0982